# Metabolic pathways - Paraneptunicella aestuarii (part 7 of 7)
KEGG pathway paew01100
Organism: Paraneptunicella aestuarii (Prokaryotes > Bacteria > other Gammaproteobacteria > Paraneptunicella)
Genes are placed on KEGG's reference pathway by orthology. The organism may not use every step.

[Further reactions]
3-Hydroxypimeloyl-CoA <=> 3-Oxopimeloyl-CoA. 3-Hydroxypimeloyl-CoA + NAD+ <=> 3-Oxopimeloyl-CoA + NADH + H+ (R05305, EC 1.1.1.35). Catalysed by 3-hydroxyacyl-CoA dehydrogenase / enoyl-CoA hydratase / 3-hydroxybutyryl-CoA epimerase: fadJ, KIH87_13440; 3-hydroxyacyl-CoA dehydrogenase / enoyl-CoA hydratase / 3-hydroxybutyryl-CoA epimerase / enoyl-CoA isomerase: fadB; 3-hydroxyacyl-CoA dehydrogenase: KIH87_12040.
3-Oxopimeloyl-CoA <=> Glutaryl-CoA. 3-Oxopimeloyl-CoA + CoA <=> Glutaryl-CoA + Acetyl-CoA (R05586, EC 2.3.1.16). Catalysed by acetyl-CoA acyltransferase: fadA, fadI.
Biotin <=> Biotinyl-5'-AMP. ATP + Biotin <=> Diphosphate + Biotinyl-5'-AMP (R01074, EC 6.3.4.15). Catalysed by BirA family transcriptional regulator, biotin operon repressor / biotin---[acetyl-CoA-carboxylase] ligase: birA (KIH87_17260).
Biotinyl-5'-AMP <=> Holo-[carboxylase]. Biotinyl-5'-AMP + Apo-[carboxylase] <=> AMP + Holo-[carboxylase] (R05145, EC 6.3.4.15). Catalysed by BirA family transcriptional regulator, biotin operon repressor / biotin---[acetyl-CoA-carboxylase] ligase: birA.
Allantoate <=> (S)-Ureidoglycine. Allantoate + H2O <=> (S)-Ureidoglycine + Ammonia + CO2 (R02423, EC 3.5.3.9). Catalysed by allantoate deiminase: KIH87_10230.
HCO3- <=> CO2. HCO3- + H+ <=> CO2 + H2O (R10092, EC 4.2.1.1). Catalysed by carbonic anhydrase: can (KIH87_19220).
Starch <=> Dextrin. Starch <=> Dextrin + Maltose (R02112, EC 3.2.1.1). Catalysed by alpha-amylase: KIH87_11520, KIH87_12290.
Maltodextrin <=> Maltose. Maltodextrin + H2O <=> Maltose (R11262, EC 3.2.1.1). Catalysed by alpha-amylase: KIH87_11520, KIH87_12290.
Maltose <=> D-Glucose. Maltose + H2O <=> 2 D-Glucose (R00028, EC 3.2.1.20). Catalysed by alpha-glucosidase: KIH87_08250.
Maltose <=> D-Glucose. Amylose + n D-Glucose <=> n Maltose (R05196, EC 2.4.1.25). Catalysed by 4-alpha-glucanotransferase: malQ.
Tetrahydrobiopterin <=> 4a-Hydroxytetrahydrobiopterin. L-Phenylalanine + Tetrahydrobiopterin + Oxygen <=> L-Tyrosine + 4a-Hydroxytetrahydrobiopterin (R07211, EC 1.14.16.1). Catalysed by phenylalanine-4-hydroxylase: KIH87_13885.
4a-Hydroxytetrahydrobiopterin <=> Dihydrobiopterin. 4a-Hydroxytetrahydrobiopterin <=> Dihydrobiopterin + H2O (R04734, EC 4.2.1.96). Catalysed by 4a-hydroxytetrahydrobiopterin dehydratase: KIH87_14085.
Tetrahydrobiopterin <=> 7,8-Dihydrobiopterin. Tetrahydrobiopterin + NADP+ <=> 7,8-Dihydrobiopterin + NADPH + H+ (R11765, EC 1.5.1.3). Catalysed by dihydrofolate reductase: folA.
Naringenin <=> Naringenin 7-O-beta-D-glucoside. Naringenin 7-O-beta-D-glucoside + H2O <=> Naringenin + beta-D-Glucose (R13081, EC 3.2.1.21). Catalysed by beta-glucosidase: KIH87_13380; beta-glucosidase: KIH87_13370.
(S)-4-Hydroxymandelonitrile <=> Dhurrin. Dhurrin + H2O <=> (S)-4-Hydroxymandelonitrile + beta-D-Glucose (R10035, EC 3.2.1.21). Catalysed by beta-glucosidase: KIH87_13380; beta-glucosidase: KIH87_13370.
Sphinganine <=> Dihydroceramide. Dihydroceramide + H2O <=> Fatty acid + Sphinganine (R06518, EC 3.5.1.23). Catalysed by neutral ceramidase: KIH87_04480.
Phytosphingosine <=> Phytoceramide. Phytoceramide + H2O <=> Fatty acid + Phytosphingosine (R06528, EC 3.5.1.23). Catalysed by neutral ceramidase: KIH87_04480.
Reduced FMN <=> Prenylated FMNH2. Dimethylallyl phosphate + Reduced FMN <=> Prenylated FMNH2 + Orthophosphate (R11225, EC 2.5.1.129). Catalysed by flavin prenyltransferase: KIH87_18880.
S-(Hydroxymethyl)glutathione <=> S-Formylglutathione. S-(Hydroxymethyl)glutathione + NAD+ <=> S-Formylglutathione + NADH + H+ (R06983, EC 1.1.1.284). Catalysed by S-(hydroxymethyl)glutathione dehydrogenase / alcohol dehydrogenase: KIH87_12635.
S-Formylglutathione <=> Formate. S-Formylglutathione + H2O <=> Formate + Glutathione (R00527, EC 3.1.2.12). Catalysed by S-formylglutathione hydrolase: fghA (KIH87_12630).
Molybdoenzyme molybdenum cofactor <=> Guanylyl molybdenum cofactor. Molybdoenzyme molybdenum cofactor + GTP <=> Guanylyl molybdenum cofactor + Diphosphate (R11581, EC 2.7.7.77). Catalysed by molybdenum cofactor guanylyltransferase: KIH87_14830.
Molybdoenzyme molybdenum cofactor <=> Cytidylyl molybdenum cofactor. Molybdoenzyme molybdenum cofactor + CTP <=> Cytidylyl molybdenum cofactor + Diphosphate (R11582, EC 2.7.7.76). Catalysed by molybdenum cofactor cytidylyltransferase: KIH87_09445.
5-Oxoproline <=> L-Glutamate. ATP + 5-Oxoproline + 2 H2O <=> ADP + Orthophosphate + L-Glutamate (R00251, EC 3.5.2.9). Catalysed by 5-oxoprolinase (ATP-hydrolysing) subunit A: KIH87_11085.
Propanoate <=> Propanoyl-CoA. ATP + Propanoate + CoA <=> AMP + Diphosphate + Propanoyl-CoA (R00925, EC 6.2.1.1). Catalysed by acetyl-CoA synthetase: acs.
D-Tagatose 6-phosphate <=> D-Tagatose 1,6-bisphosphate. D-Tagatose 6-phosphate + ATP <=> D-Tagatose 1,6-bisphosphate + ADP (R03236, EC 2.7.1.11). Catalysed by 6-phosphofructokinase 1: KIH87_08115.
D-Tagatose 6-phosphate <=> D-Tagatose 1,6-bisphosphate. CTP + D-Tagatose 6-phosphate <=> CDP + D-Tagatose 1,6-bisphosphate (R03237, EC 2.7.1.11). Catalysed by 6-phosphofructokinase 1: KIH87_08115.
D-Tagatose 6-phosphate <=> D-Tagatose 1,6-bisphosphate. UTP + D-Tagatose 6-phosphate <=> UDP + D-Tagatose 1,6-bisphosphate (R03238, EC 2.7.1.11). Catalysed by 6-phosphofructokinase 1: KIH87_08115.
D-Tagatose 6-phosphate <=> D-Tagatose 1,6-bisphosphate. ITP + D-Tagatose 6-phosphate <=> IDP + D-Tagatose 1,6-bisphosphate (R03239, EC 2.7.1.11). Catalysed by 6-phosphofructokinase 1: KIH87_08115.
myo-Inositol 4-phosphate <=> myo-Inositol. myo-Inositol 4-phosphate + H2O <=> myo-Inositol + Orthophosphate (R01186, EC 3.1.3.25). Catalysed by myo-inositol-1(or 4)-monophosphatase: suhB.
N-Carbamoylputrescine <=> Putrescine. N-Carbamoylputrescine + H2O <=> Putrescine + CO2 + Ammonia (R01152, EC 3.5.1.53). Catalysed by N-carbamoylputrescine amidase: KIH87_17530.
4-Aminobutyraldehyde <=> 4-Aminobutanoate. 4-Aminobutyraldehyde + NADP+ + H2O <=> 4-Aminobutanoate + NADPH + H+ (R01986, EC 1.2.1.3). Catalysed by aldehyde dehydrogenase (NAD+): KIH87_00980.
4-Aminobutyraldehyde <=> 4-Aminobutanoate. 4-Aminobutyraldehyde + NAD+ + H2O <=> 4-Aminobutanoate + NADH + H+ (R02549, EC 1.2.1.3). Catalysed by aldehyde dehydrogenase (NAD+): KIH87_00980.
Agmatine <=> N1-[(S)-3-amino-3-carboxypropyl]agmatine. N1-[(S)-3-amino-3-carboxypropyl]agmatine + NADP+ + H2O <=> Agmatine + L-Aspartate 4-semialdehyde + NADPH + H+ (R13291, EC 1.5.1.55). Catalysed by carboxyaminopropylagmatine dehydrogenase: KIH87_03170.
N1-[(S)-3-amino-3-carboxypropyl]agmatine <=> N1-(3-Aminopropyl)agmatine. N1-[(S)-3-amino-3-carboxypropyl]agmatine <=> N1-(3-Aminopropyl)agmatine + CO2 (R13284, EC 4.1.1.127). Catalysed by carboxyaminopropylagmatine decarboxylase: nspC (KIH87_03165).
3,4-Dihydroxymandelaldehyde <=> 3,4-Dihydroxyphenylethyleneglycol. 3,4-Dihydroxyphenylethyleneglycol + NAD+ <=> 3,4-Dihydroxymandelaldehyde + NADH + H+ (R04880, EC 1.1.1.1). Catalysed by S-(hydroxymethyl)glutathione dehydrogenase / alcohol dehydrogenase: KIH87_12635.
Creatinine <=> N-Methylhydantoin. Creatinine + H2O <=> N-Methylhydantoin + Ammonia (R02922, EC 3.5.4.21). Catalysed by cytosine/creatinine deaminase: KIH87_00660.
L-Glutamate 5-semialdehyde <=> L-Glutamate. L-Glutamate 5-semialdehyde + NAD+ + H2O <=> L-Glutamate + NADH + H+ (R00245, EC 1.2.1.88). Catalysed by RHH-type transcriptional regulator, proline utilization regulon repressor / proline dehydrogenase / delta 1-pyrroline-5-carboxylate dehydrogenase: putA.
3'-Phosphoadenylyl sulfate <=> Adenylyl sulfate. 3'-Phosphoadenylyl sulfate + H2O <=> Adenylyl sulfate + Orthophosphate (R00508, EC 3.1.3.7). Catalysed by 3'(2'), 5'-bisphosphate nucleotidase: cysQ (KIH87_00550), cysQ (KIH87_07030).
sn-Glycerol 3-phosphate <=> Glycerone phosphate. sn-Glycerol 3-phosphate + NAD+ <=> Glycerone phosphate + NADH + H+ (R00842, EC 1.1.1.94). Catalysed by glycerol-3-phosphate dehydrogenase (NAD(P)+): gpsA (KIH87_19215).
sn-Glycerol 3-phosphate <=> Glycerone phosphate. sn-Glycerol 3-phosphate + NADP+ <=> Glycerone phosphate + NADPH + H+ (R00844, EC 1.1.1.94). Catalysed by glycerol-3-phosphate dehydrogenase (NAD(P)+): gpsA.
sn-Glycerol 3-phosphate <=> Glycerol. ATP + Glycerol <=> ADP + sn-Glycerol 3-phosphate (R00847, EC 2.7.1.30). Catalysed by glycerol kinase: glpK (KIH87_15600).
sn-Glycerol 3-phosphate <=> Glycerone phosphate. sn-Glycerol 3-phosphate + FAD <=> Glycerone phosphate + FADH2 (R00848, EC 1.1.5.3). Catalysed by glycerol-3-phosphate dehydrogenase: KIH87_11290.
sn-Glycerol 3-phosphate <=> 1-Acyl-sn-glycerol 3-phosphate. Acyl phosphate + sn-Glycerol 3-phosphate <=> 1-Acyl-sn-glycerol 3-phosphate + Orthophosphate (R12241, EC 2.3.1.275). Catalysed by acyl phosphate:glycerol-3-phosphate acyltransferase: plsY (KIH87_15320).
1-Organyl-2-lyso-sn-glycero-3-phosphocholine <=> 1-Radyl-2-acyl-sn-glycero-3-phosphocholine. 1-Radyl-2-acyl-sn-glycero-3-phosphocholine + H2O <=> 1-Organyl-2-lyso-sn-glycero-3-phosphocholine + Carboxylate (R07387, EC 3.1.1.4). Catalysed by phospholipase A1/A2: KIH87_02100.
1,2-Diacyl-sn-glycerol <=> Phosphatidate. ATP + 1,2-Diacyl-sn-glycerol <=> ADP + Phosphatidate (R02240, EC 2.7.1.107). Catalysed by diacylglycerol kinase (ATP): KIH87_02875.
1-Aminocyclopropane-1-carboxylate <=> 2-Oxobutanoate. 1-Aminocyclopropane-1-carboxylate + H2O <=> 2-Oxobutanoate + Ammonia (R00997, EC 3.5.99.7). Catalysed by 1-aminocyclopropane-1-carboxylate deaminase: KIH87_18755.
CDP-diacylglycerol <=> Phosphatidylglycerophosphate. CDP-diacylglycerol + sn-Glycerol 3-phosphate <=> CMP + Phosphatidylglycerophosphate (R01801, EC 2.7.8.5). Catalysed by CDP-diacylglycerol---glycerol-3-phosphate 3-phosphatidyltransferase: pgsA (KIH87_11155).
Phosphatidylglycerophosphate <=> Phosphatidylglycerol. Phosphatidylglycerophosphate + H2O <=> Phosphatidylglycerol + Orthophosphate (R02029, EC 3.1.3.27). Catalysed by phosphatidylglycerophosphatase A: KIH87_12560.
D-Glucose 6-phosphate <=> D-Glucose. ATP + D-Glucose <=> ADP + D-Glucose 6-phosphate (R00299, EC 2.7.1.2). Catalysed by glucokinase: KIH87_08845.
D-Glucose 6-phosphate <=> D-Fructose 6-phosphate (R00771, EC 5.3.1.9). Catalysed by glucose-6-phosphate isomerase: pgi.
D-Ornithine <=> 5-Amino-2-oxopentanoic acid. D-Ornithine + 2-Oxo acid <=> 5-Amino-2-oxopentanoic acid + D-Amino acid (R02459, EC 2.6.1.21). Catalysed by D-alanine transaminase: KIH87_11070.
Glutathione <=> Cys-Gly. Glutathione + H2O <=> Cys-Gly + L-Glutamate (R00494, EC 3.4.19.13). Catalysed by gamma-glutamyltranspeptidase / glutathione hydrolase: ggt (KIH87_07470), ggt (KIH87_17510), ggt (KIH87_18030).
Cys-Gly <=> Glycine + L-Cysteine. Cys-Gly + H2O <=> L-Cysteine + Glycine (R00899, EC 3.4.11.1, 3.4.11.2, 3.4.11.23). Catalysed by leucyl aminopeptidase: KIH87_04260, pepA (KIH87_18355); aminopeptidase N: pepN (KIH87_10375); PepB aminopeptidase: pepB (KIH87_17935).
Glutathione <=> (5-L-Glutamyl)-L-amino acid. Glutathione + L-Amino acid <=> Cys-Gly + (5-L-Glutamyl)-L-amino acid (R01262, EC 2.3.2.2). Catalysed by gamma-glutamyltranspeptidase / glutathione hydrolase: ggt.
Glutathione <=> R-S-Glutathione. RX + Glutathione <=> Halide + R-S-Glutathione (R03522, EC 2.5.1.18). Catalysed by glutathione S-transferase: KIH87_18920.
R-S-Glutathione <=> R-S-Cysteinylglycine. R-S-Glutathione + H2O <=> R-S-Cysteinylglycine + L-Glutamate (R03916, EC 2.3.2.2). Catalysed by gamma-glutamyltranspeptidase / glutathione hydrolase: ggt.
R-S-Cysteinylglycine <=> S-Substituted L-cysteine. R-S-Cysteinylglycine + H2O <=> S-Substituted L-cysteine + Glycine (R04951, EC 3.4.11.1, 3.4.11.2, 3.4.11.23). Catalysed by leucyl aminopeptidase: KIH87_04260, pepA; aminopeptidase N: pepN; PepB aminopeptidase: pepB.
Glutathione disulfide <=> Glutathione. 2 Glutathione + NADP+ <=> Glutathione disulfide + NADPH + H+ (R00115, EC 1.8.1.7). Catalysed by glutathione reductase (NADPH): gorA (KIH87_18960).
Glutathione disulfide <=> Glutathione. Hydrogen peroxide + 2 Glutathione <=> Glutathione disulfide + 2 H2O (R00274, EC 1.11.1.9). Catalysed by glutathione peroxidase: KIH87_07450, KIH87_10870.
Glutathione disulfide <=> Glutathione. 2 Glutathione + ROOH <=> Glutathione disulfide + H2O + ROH (R12578, EC 1.11.1.27). Catalysed by glutathione-dependent peroxiredoxin: KIH87_13190.
Peptide <=> L-Proline. Peptide + H2O <=> L-Proline + Peptide (R00135, EC 3.4.11.5). Catalysed by proline iminopeptidase: pip (KIH87_18485).
4-Hydroxy-2-oxoglutarate <=> Glyoxylate. 4-Hydroxy-2-oxoglutarate <=> Pyruvate + Glyoxylate (R00470, EC 4.1.3.42). Catalysed by 2-dehydro-3-deoxyphosphogluconate aldolase / (4S)-4-hydroxy-2-oxoglutarate aldolase: KIH87_08850.
L-Asparagine <=> L-Aspartate. L-Asparagine + H2O <=> L-Aspartate + Ammonia (R00485, EC 3.5.1.1). Catalysed by L-asparaginase: ansA (KIH87_08935); L-asparaginase / beta-aspartyl-peptidase: KIH87_10855.
L-Asparagine <=> L-Aspartate. ATP + L-Aspartate + L-Glutamine + H2O <=> AMP + Diphosphate + L-Asparagine + L-Glutamate (R00578, EC 6.3.5.4). Catalysed by asparagine synthase (glutamine-hydrolysing): asnB (KIH87_04775), asnB (KIH87_12245), asnB (KIH87_14305).
ITP <=> IMP. ITP + H2O <=> IMP + Diphosphate (R00720, EC 3.6.1.66). Catalysed by XTP/dITP diphosphohydrolase: KIH87_14915; nucleoside triphosphate diphosphatase: mazG.
ITP <=> IDP. ATP + IDP <=> ADP + ITP (R00722, EC 2.7.4.6). Catalysed by nucleoside-diphosphate kinase: ndk.
Ethanol <=> Acetaldehyde. Ethanol + NAD+ <=> Acetaldehyde + NADH + H+ (R00754, EC 1.1.1.1). Catalysed by S-(hydroxymethyl)glutathione dehydrogenase / alcohol dehydrogenase: KIH87_12635.
D-Ribose <=> D-Ribose 5-phosphate. ATP + D-Ribose <=> ADP + D-Ribose 5-phosphate (R01051, EC 2.7.1.15). Catalysed by ribokinase: KIH87_05690.
ADP-ribose <=> D-Ribose 5-phosphate. ADP-ribose + H2O <=> AMP + D-Ribose 5-phosphate (R01054, EC 3.6.1.13, 3.6.1.-). Catalysed by ADP-ribose diphosphatase: nudF (KIH87_02885); ADP compounds hydrolase: nudE (KIH87_00555).
O-Acetyl-L-homoserine <=> L-Homocysteine. O-Acetyl-L-homoserine + Hydrogen sulfide <=> L-Homocysteine + Acetate (R01287, EC 2.5.1.49). Catalysed by O-acetylhomoserine (thiol)-lyase: KIH87_09280, KIH87_16380.
5-Methylcytosine <=> Thymine. 5-Methylcytosine + H2O <=> Thymine + Ammonia (R01411, EC 3.5.4.1). Catalysed by cytosine/creatinine deaminase: KIH87_00660.
Cob(I)alamin <=> Cobamide coenzyme. ATP + Cob(I)alamin <=> Triphosphate + Cobamide coenzyme (R01492, EC 2.5.1.17). Catalysed by cob(I)alamin adenosyltransferase: cobO.
Deoxycytidine <=> dCMP. dCMP + H2O <=> Deoxycytidine + Orthophosphate (R01664, EC 3.1.3.5, 3.1.3.89). Catalysed by 5'/3'-nucleotidase: surE; 5'-deoxynucleotidase: yfbR.
Pyridoxal <=> Pyridoxamine. Pyridoxamine + H2O + Oxygen <=> Pyridoxal + Ammonia + Hydrogen peroxide (R01710, EC 1.4.3.5). Catalysed by pyridoxamine 5'-phosphate oxidase: pdxH.
Pyridoxal <=> Pyridoxine. Pyridoxine + Oxygen <=> Pyridoxal + Hydrogen peroxide (R01711, EC 1.4.3.5). Catalysed by pyridoxamine 5'-phosphate oxidase: pdxH.
(R)-S-Lactoylglutathione <=> (R)-Lactate. (R)-S-Lactoylglutathione + H2O <=> Glutathione + (R)-Lactate (R01736, EC 3.1.2.6). Catalysed by hydroxyacylglutathione hydrolase: gloB (KIH87_14260).
O-Acetyl-L-homoserine <=> L-Homoserine. Acetyl-CoA + L-Homoserine <=> CoA + O-Acetyl-L-homoserine (R01776, EC 2.3.1.31). Catalysed by homoserine O-acetyltransferase/O-succinyltransferase: KIH87_16960; homoserine O-succinyltransferase/O-acetyltransferase: metA.
O-Acetyl-L-homoserine <=> L-Homocysteine. O-Acetyl-L-homoserine + Thiosulfate + Thioredoxin + H+ <=> L-Homocysteine + Sulfite + Thioredoxin disulfide + Acetate (R02026). Catalysed by O-acetylhomoserine (thiol)-lyase: KIH87_09280, KIH87_16380.
Imidazole-4-acetaldehyde <=> Imidazole-4-acetate. Imidazole-4-acetaldehyde + NAD+ + H2O <=> Imidazole-4-acetate + NADH + H+ (R04065, EC 1.2.1.3). Catalysed by aldehyde dehydrogenase (NAD+): KIH87_00980.
Arachidonate <=> Phosphatidylcholine. Phosphatidylcholine + H2O <=> 1-Acyl-sn-glycero-3-phosphocholine + Arachidonate (R01317, EC 3.1.1.4). Catalysed by phospholipase A1/A2: KIH87_02100.
Nicotinamide-beta-riboside <=> Nicotinamide D-ribonucleotide. Nicotinamide D-ribonucleotide + H2O <=> Nicotinamide-beta-riboside + Orthophosphate (R02323, EC 3.1.3.5). Catalysed by 5'/3'-nucleotidase: surE.
Nicotinamide D-ribonucleotide <=> NAD+. NAD+ + H2O <=> AMP + Nicotinamide D-ribonucleotide (R00103, EC 3.6.1.22, 3.6.1.9). Catalysed by NAD+ diphosphatase: nudC; nucleoside triphosphate diphosphatase: mazG.
Nicotinamide D-ribonucleotide <=> NAD+. ATP + Nicotinamide D-ribonucleotide <=> Diphosphate + NAD+ (R00137, EC 2.7.7.18). Catalysed by nicotinate-nucleotide adenylyltransferase: nadD.
Nicotinamide D-ribonucleotide <=> Nicotinate D-ribonucleotide. Nicotinamide D-ribonucleotide + H2O <=> Nicotinate D-ribonucleotide + Ammonia (R02322, EC 3.5.1.42). Catalysed by nicotinamide-nucleotide amidase: pncC (KIH87_14825).
Deoxyuridine <=> dUMP. ATP + Deoxyuridine <=> ADP + dUMP (R02099, EC 2.7.1.21). Catalysed by thymidine kinase: KIH87_13280.
Deoxyuridine <=> dUMP. dUMP + H2O <=> Deoxyuridine + Orthophosphate (R02102, EC 3.1.3.5, 3.1.3.89). Catalysed by 5'/3'-nucleotidase: surE; 5'-deoxynucleotidase: yfbR.
Deoxyuridine <=> Uracil. Deoxyuridine + Orthophosphate <=> Uracil + 2-Deoxy-D-ribose 1-phosphate (R02484, EC 2.4.2.4). Catalysed by thymidine phosphorylase: KIH87_09770.
(R)-Lactaldehyde <=> Methylglyoxal. (R)-Lactaldehyde + NAD+ <=> Methylglyoxal + NADH + H+ (R02527, EC 1.1.1.79). Catalysed by glyoxylate/hydroxypyruvate reductase: KIH87_04250.
(R)-S-Lactoylglutathione <=> Methylglyoxal. (R)-S-Lactoylglutathione <=> Glutathione + Methylglyoxal (R02530, EC 4.4.1.5). Catalysed by lactoylglutathione lyase: gloA (KIH87_14440).
beta-D-Fructose 6-phosphate <=> alpha-D-Glucose 6-phosphate. alpha-D-Glucose 6-phosphate <=> beta-D-Fructose 6-phosphate (R02740, EC 5.3.1.9). Catalysed by glucose-6-phosphate isomerase: pgi.
2-Deoxy-D-ribose 5-phosphate <=> Deoxyribose. 2-Deoxy-D-ribose 5-phosphate + ADP <=> Deoxyribose + ATP (R02750, EC 2.7.1.15). Catalysed by ribokinase: KIH87_05690.
3-Oxoacyl-[acyl-carrier protein] <=> (3R)-3-Hydroxyacyl-[acyl-carrier protein]. (3R)-3-Hydroxyacyl-[acyl-carrier protein] + NADP+ <=> 3-Oxoacyl-[acyl-carrier protein] + NADPH + H+ (R02767, EC 1.1.1.100). Catalysed by 3-oxoacyl-[acyl-carrier protein] reductase: KIH87_03860, KIH87_04085, KIH87_07995, fabG, KIH87_12165.
(3R)-3-Hydroxyacyl-[acyl-carrier protein] <=> trans-2,3-Dehydroacyl-[acyl-carrier protein]. (3R)-3-Hydroxyacyl-[acyl-carrier protein] <=> trans-2,3-Dehydroacyl-[acyl-carrier protein] + H2O (R10208, EC 4.2.1.59). Catalysed by 3-hydroxyacyl-[acyl-carrier protein] dehydratase / trans-2-decenoyl-[acyl-carrier protein] isomerase: fabA; 3-hydroxyacyl-[acyl-carrier-protein] dehydratase: fabZ.
UDP-N-acetylmuramoyl-L-alanine <=> UDP-N-acetylmuramoyl-L-alanyl-D-glutamate. ATP + UDP-N-acetylmuramoyl-L-alanine + D-Glutamate <=> ADP + Orthophosphate + UDP-N-acetylmuramoyl-L-alanyl-D-glutamate (R02783, EC 6.3.2.9). Catalysed by UDP-N-acetylmuramoylalanine--D-glutamate ligase: murD (KIH87_15560).
UDP-N-acetylmuramoyl-L-alanyl-gamma-D-glutamyl-L-lysine <=> UDPMurNAc(oyl-L-Ala-D-gamma-Glu-L-Lys-D-Ala-D-Ala). ATP + UDP-N-acetylmuramoyl-L-alanyl-gamma-D-glutamyl-L-lysine + D-Alanyl-D-alanine <=> ADP + Orthophosphate + UDPMurNAc(oyl-L-Ala-D-gamma-Glu-L-Lys-D-Ala-D-Ala) (R04573, EC 6.3.2.10). Catalysed by UDP-N-acetylmuramoyl-tripeptide--D-alanyl-D-alanine ligase: murF.
UDPMurNAc(oyl-L-Ala-D-gamma-Glu-L-Lys-D-Ala-D-Ala) <=> MurAc(oyl-L-Ala-D-gamma-Glu-L-Lys-D-Ala-D-Ala)-diphospho-undecaprenol. UDPMurNAc(oyl-L-Ala-D-gamma-Glu-L-Lys-D-Ala-D-Ala) + di-trans,poly-cis-Undecaprenyl phosphate <=> UMP + MurAc(oyl-L-Ala-D-gamma-Glu-L-Lys-D-Ala-D-Ala)-diphospho-undecaprenol (R05629, EC 2.7.8.13). Catalysed by phospho-N-acetylmuramoyl-pentapeptide-transferase: mraY.
MurAc(oyl-L-Ala-D-gamma-Glu-L-Lys-D-Ala-D-Ala)-diphospho-undecaprenol <=> Undecaprenyl-diphospho-N-acetylmuramoyl-(N-acetylglucosamine)-L-alanyl-gamma-D-glutamyl-L-lysyl-D-alanyl-D-alanine. MurAc(oyl-L-Ala-D-gamma-Glu-L-Lys-D-Ala-D-Ala)-diphospho-undecaprenol + UDP-N-acetyl-alpha-D-glucosamine <=> Undecaprenyl-diphospho-N-acetylmuramoyl-(N-acetylglucosamine)-L-alanyl-gamma-D-glutamyl-L-lysyl-D-alanyl-D-alanine + UDP (R05662, EC 2.4.1.227). Catalysed by UDP-N-acetylglucosamine--N-acetylmuramyl-(pentapeptide) pyrophosphoryl-undecaprenol N-acetylglucosamine transferase: murG.
XTP <=> Xanthosine 5'-phosphate. XTP + H2O <=> Xanthosine 5'-phosphate + Diphosphate (R02720, EC 3.6.1.66). Catalysed by XTP/dITP diphosphohydrolase: KIH87_14915.
Pantetheine <=> Pantetheine 4'-phosphate. ATP + Pantetheine <=> ADP + Pantetheine 4'-phosphate (R02971, EC 2.7.1.33). Catalysed by type III pantothenate kinase: KIH87_17255.
Leukotriene B4 <=> Leukotriene A4. Leukotriene A4 + H2O <=> Leukotriene B4 (R03057, EC 3.3.2.6). Catalysed by leukotriene-A4 hydrolase: KIH87_01950.
N-Formyl-L-aspartate <=> L-Aspartate. N-Formyl-L-aspartate + H2O <=> Formate + L-Aspartate (R00526, EC 3.5.1.15). Catalysed by aspartoacylase: KIH87_01125.
UDP-N-acetylmuramoyl-L-alanine <=> UDP-N-acetylmuramate. ATP + UDP-N-acetylmuramate + L-Alanine <=> ADP + Orthophosphate + UDP-N-acetylmuramoyl-L-alanine (R03193, EC 6.3.2.8). Catalysed by UDP-N-acetylmuramate--alanine ligase: murC (KIH87_15545).
4-Trimethylammoniobutanal <=> 4-Trimethylammoniobutanoate. 4-Trimethylammoniobutanal + NAD+ + H2O <=> 4-Trimethylammoniobutanoate + NADH + H+ (R03283, EC 1.2.1.3). Catalysed by aldehyde dehydrogenase (NAD+): KIH87_00980.
3'-AMP <=> Adenosine. 3'-AMP + H2O <=> Adenosine + Orthophosphate (R01562, EC 3.1.3.6). Catalysed by 5'/3'-nucleotidase: surE.
3'-UMP <=> Uridine. 3'-UMP + H2O <=> Uridine + Orthophosphate (R01877, EC 3.1.3.6). Catalysed by 5'/3'-nucleotidase: surE.
Carbamate <=> Carbamoyl phosphate. ATP + Carbamate <=> ADP + Carbamoyl phosphate (R01395, EC 6.3.5.5). Catalysed by carbamoyl-phosphate synthase large subunit: carB; carbamoyl-phosphate synthase small subunit: carA.
L-Selenocysteine <=> L-Alanine + Hydrogen selenide. L-Selenocysteine + Reduced acceptor <=> Hydrogen selenide + L-Alanine + Acceptor (R03599, EC 4.4.1.16). Catalysed by cysteine desulfurase / selenocysteine lyase: KIH87_03595, KIH87_09485.
Linoleate <=> Phosphatidylcholine. Phosphatidylcholine + H2O <=> 1-Acyl-sn-glycero-3-phosphocholine + Linoleate (R07064, EC 3.1.1.4). Catalysed by phospholipase A1/A2: KIH87_02100.
Glutaminyl-tRNA <=> L-Glutamine. ATP + L-Glutamine + tRNA(Gln) <=> AMP + Diphosphate + Glutaminyl-tRNA (R03652, EC 6.1.1.18). Catalysed by glutaminyl-tRNA synthetase: glnS (KIH87_08270).
Phylloquinone <=> Phylloquinol. Phylloquinone + NADH + H+ <=> Phylloquinol + NAD+ (R03816, EC 1.6.5.2). Catalysed by NAD(P)H dehydrogenase (quinone): wrbA, KIH87_12265.
3'-CMP <=> Cytidine. 3'-CMP + H2O <=> Cytidine + Orthophosphate (R02370, EC 3.1.3.6). Catalysed by 5'/3'-nucleotidase: surE.
3-Hydroxyisovaleryl-CoA <=> 3-Methylcrotonyl-CoA. 3-Hydroxyisovaleryl-CoA <=> 3-Methylcrotonyl-CoA + H2O (R04137, EC 4.2.1.17). Catalysed by 3-hydroxyacyl-CoA dehydrogenase / enoyl-CoA hydratase / 3-hydroxybutyryl-CoA epimerase: fadJ, KIH87_13440; 3-hydroxyacyl-CoA dehydrogenase / enoyl-CoA hydratase / 3-hydroxybutyryl-CoA epimerase / enoyl-CoA isomerase: fadB.
(2S,3S)-3-Hydroxy-2-methylbutanoyl-CoA <=> 2-Methylacetoacetyl-CoA. (2S,3S)-3-Hydroxy-2-methylbutanoyl-CoA + NAD+ <=> 2-Methylacetoacetyl-CoA + NADH + H+ (R04203, EC 1.1.1.35). Catalysed by 3-hydroxyacyl-CoA dehydrogenase / enoyl-CoA hydratase / 3-hydroxybutyryl-CoA epimerase: fadJ, KIH87_13440; 3-hydroxyacyl-CoA dehydrogenase / enoyl-CoA hydratase / 3-hydroxybutyryl-CoA epimerase / enoyl-CoA isomerase: fadB.
(2S,3S)-3-Hydroxy-2-methylbutanoyl-CoA <=> 2-Methylbut-2-enoyl-CoA. (2S,3S)-3-Hydroxy-2-methylbutanoyl-CoA <=> 2-Methylbut-2-enoyl-CoA + H2O (R04204, EC 4.2.1.17). Catalysed by 3-hydroxyacyl-CoA dehydrogenase / enoyl-CoA hydratase / 3-hydroxybutyryl-CoA epimerase: fadJ, KIH87_13440; 3-hydroxyacyl-CoA dehydrogenase / enoyl-CoA hydratase / 3-hydroxybutyryl-CoA epimerase / enoyl-CoA isomerase: fadB.
2-Methylbut-2-enoyl-CoA <=> (S)-2-Methylbutanoyl-CoA. (S)-2-Methylbutanoyl-CoA + Acceptor <=> 2-Methylbut-2-enoyl-CoA + Reduced acceptor (R03172, EC 1.3.8.7). Catalysed by acyl-CoA dehydrogenase: KIH87_12235, KIH87_13180.
3-(3-Hydroxyphenyl)propanoic acid <=> 3-(2,3-Dihydroxyphenyl)propanoate. 3-(3-Hydroxyphenyl)propanoic acid + Oxygen + NADH + H+ <=> 3-(2,3-Dihydroxyphenyl)propanoate + H2O + NAD+ (R06786, EC 1.14.13.127). Catalysed by 3-(3-hydroxy-phenyl)propionate hydroxylase: KIH87_12060.
5-Hydroxyindoleacetaldehyde <=> 5-Hydroxyindoleacetate. 5-Hydroxyindoleacetaldehyde + NAD+ + H2O <=> 5-Hydroxyindoleacetate + H+ + NADH (R04903, EC 1.2.1.3). Catalysed by aldehyde dehydrogenase (NAD+): KIH87_00980.
5-Hydroxykynurenamine <=> 5-Hydroxykynurenine. 5-Hydroxykynurenamine + CO2 <=> 5-Hydroxykynurenine (R04909, EC 4.1.1.28). Catalysed by aromatic-L-amino-acid/L-tryptophan decarboxylase: KIH87_19275.
L-Selenocystathionine <=> Selenohomocysteine. L-Selenocystathionine + H2O <=> Selenohomocysteine + Ammonia + Pyruvate (R04941, EC 4.4.1.13). Catalysed by cysteine-S-conjugate beta-lyase: KIH87_18840.
Selenohomocysteine <=> L-Selenomethionine. Selenohomocysteine + 5-Methyltetrahydropteroyltri-L-glutamate <=> L-Selenomethionine + Tetrahydropteroyltri-L-glutamate (R09365, EC 2.1.1.13, 2.1.1.14). Catalysed by 5-methyltetrahydrofolate--homocysteine methyltransferase: metH; 5-methyltetrahydropteroyltriglutamate--homocysteine methyltransferase: metE.
L-Selenomethionine <=> Methaneselenol. L-Selenomethionine + H2O <=> Methaneselenol + Ammonia + 2-Oxobutanoate (R04770, EC 4.4.1.11). Catalysed by methionine-gamma-lyase: KIH87_01275.
L-Selenomethionine <=> Selenomethionyl-tRNA(Met). ATP + L-Selenomethionine + tRNA(Met) <=> AMP + Diphosphate + Selenomethionyl-tRNA(Met) (R04773, EC 6.1.1.10). Catalysed by methionyl-tRNA synthetase: metG (KIH87_14245), KIH87_15195.
Guanosine 3'-phosphate <=> Guanosine. Guanosine 3'-phosphate + H2O <=> Guanosine + Orthophosphate (R02148, EC 3.1.3.6). Catalysed by 5'/3'-nucleotidase: surE.
trans-3-Chloroacrylic acid <=> trans-3-Chloroallyl aldehyde. trans-3-Chloroallyl aldehyde + H2O <=> trans-3-Chloroacrylic acid + 2 H+ (R05237, EC 1.2.1.3). Catalysed by aldehyde dehydrogenase (NAD+): KIH87_00980.
trans-3-Chloroallyl aldehyde <=> trans-3-Chloro-2-propene-1-ol. trans-3-Chloro-2-propene-1-ol + NAD+ <=> trans-3-Chloroallyl aldehyde + NADH + H+ (R05233, EC 1.1.1.1). Catalysed by S-(hydroxymethyl)glutathione dehydrogenase / alcohol dehydrogenase: KIH87_12635.
cis-3-Chloroacrylic acid <=> cis-3-Chloroallyl aldehyde. cis-3-Chloroallyl aldehyde + H2O <=> cis-3-Chloroacrylic acid + 2 H+ (R05238, EC 1.2.1.3). Catalysed by aldehyde dehydrogenase (NAD+): KIH87_00980.
cis-3-Chloroallyl aldehyde <=> cis-3-Chloro-2-propene-1-ol. cis-3-Chloro-2-propene-1-ol + NAD+ <=> cis-3-Chloroallyl aldehyde + NADH + H+ (R05234, EC 1.1.1.1). Catalysed by S-(hydroxymethyl)glutathione dehydrogenase / alcohol dehydrogenase: KIH87_12635.
Chloroacetic acid <=> Chloroacetaldehyde. Chloroacetaldehyde + NAD+ + H2O <=> Chloroacetic acid + NADH + H+ (R05286, EC 1.2.1.3). Catalysed by aldehyde dehydrogenase (NAD+): KIH87_00980.
Reduced riboflavin <=> Riboflavin. Reduced riboflavin + NADP+ <=> Riboflavin + NADPH + H+ (R05707, EC 1.5.1.41). Catalysed by NAD(P)H-flavin reductase: fre.
1-(1-Alkenyl)-sn-glycero-3-phosphoethanolamine <=> O-1-Alk-1-enyl-2-acyl-sn-glycero-3-phosphoethanolamine. O-1-Alk-1-enyl-2-acyl-sn-glycero-3-phosphoethanolamine + H2O <=> 1-(1-Alkenyl)-sn-glycero-3-phosphoethanolamine + Carboxylate (R07379, EC 3.1.1.4). Catalysed by phospholipase A1/A2: KIH87_02100.
Reduced riboflavin <=> Riboflavin. Reduced riboflavin + NAD+ <=> Riboflavin + NADH + H+ (R09750, EC 1.5.1.41). Catalysed by NAD(P)H-flavin reductase: fre.
Linamarin <=> Acetone cyanohydrin. Linamarin + H2O <=> Acetone cyanohydrin + beta-D-Glucose (R10040, EC 3.2.1.21). Catalysed by beta-glucosidase: KIH87_13380; beta-glucosidase: KIH87_13370.
(S)-2-Aminobutanoate <=> 2-Oxobutanoate. (S)-2-Aminobutanoate + 2-Oxoglutarate <=> 2-Oxobutanoate + L-Glutamate (R10991, EC 2.6.1.42). Catalysed by branched-chain amino acid aminotransferase: KIH87_00805.
(S)-2-Aminobutanoate <=> gamma-L-Glutamyl-L-2-aminobutyrate. ATP + L-Glutamate + (S)-2-Aminobutanoate <=> ADP + Orthophosphate + gamma-L-Glutamyl-L-2-aminobutyrate (R10993, EC 6.3.2.2). Catalysed by glutamate---cysteine ligase: KIH87_12465.
gamma-L-Glutamyl-L-2-aminobutyrate <=> Ophthalmate. ATP + gamma-L-Glutamyl-L-2-aminobutyrate + Glycine <=> ADP + Orthophosphate + Ophthalmate (R10994, EC 6.3.2.3). Catalysed by glutathione synthase: gshB.
H. pylori KDO2-lipid IVA <=> Stearoyl-KDO2-lipid IVA. Octadecanoyl-[acyl-carrier protein] + H. pylori KDO2-lipid IVA <=> Stearoyl-KDO2-lipid IVA + Acyl-carrier protein (R12193, EC 2.3.1.-). Catalysed by Kdo2-lipid IVA lauroyltransferase/acyltransferase: KIH87_02570, lpxL.
Daidzin <=> Daidzein. Daidzin + H2O <=> Daidzein + beta-D-Glucose (R13051, EC 3.2.1.21). Catalysed by beta-glucosidase: KIH87_13380; beta-glucosidase: KIH87_13370.
Acyl-[acyl-carrier protein] + Malonyl-[acyl-carrier protein] <=> 3-Oxoacyl-[acyl-carrier protein] + CO2 + Acyl-carrier protein (R02768, EC 2.3.1.179, 2.3.1.41). Catalysed by 3-oxoacyl-[acyl-carrier-protein] synthase I: fabB; 3-oxoacyl-[acyl-carrier-protein] synthase II: fabF.

[Other genes on the map]
ccoN (KIH87_10110): cytochrome-c oxidase, cbb3-type subunit I [K00404; EC 7.1.1.9]
ccoO (KIH87_10115): cytochrome-c oxidase, cbb3-type subunit II [K00405]
ccoP (KIH87_10125): cytochrome-c oxidase, cbb3-type subunit III [K00406]
KIH87_10120: cbb3-type cytochrome c oxidase subunit 3 [K00407]
petA (KIH87_17395): ubiquinol-cytochrome c reductase iron-sulfur subunit [K00411; EC 7.1.1.8]
KIH87_17390: cytochrome b N-terminal domain-containing protein [K00412]
KIH87_17385: cytochrome c1 [K00413]
cydX (KIH87_06610): cytochrome bd-I oxidase subunit CydX [K00424; EC 7.1.1.7]
KIH87_03040: fatty acid desaturase [K00507; EC 1.14.19.1]
atpB (KIH87_19350): F0F1 ATP synthase subunit A [K02108]
atpF (KIH87_19340): F0F1 ATP synthase subunit B [K02109]
atpE (KIH87_19345): F0F1 ATP synthase subunit C [K02110]
atpA (KIH87_19330): F0F1 ATP synthase subunit alpha [K02111; EC 7.1.2.2, 7.2.2.1]
atpD (KIH87_19320): F0F1 ATP synthase subunit beta [K02112; EC 7.1.2.2, 7.2.2.1]
atpH (KIH87_19335): F0F1 ATP synthase subunit delta [K02113]
atpC (KIH87_19315): F0F1 ATP synthase subunit epsilon [K02114]
atpG (KIH87_19325): F0F1 ATP synthase subunit gamma [K02115]
KIH87_00370: cytochrome c oxidase assembly protein [K02258]
ctaD (KIH87_00365): cytochrome c oxidase subunit I [K02274; EC 7.1.1.9]
coxB (KIH87_00360): cytochrome c oxidase subunit II [K02275; EC 7.1.1.9]
KIH87_00375: cytochrome c oxidase subunit 3 [K02276; EC 7.1.1.9]
KIH87_00305: glycosyltransferase family 9 protein [K02841; EC 2.4.99.23]
KIH87_15580: peptidoglycan glycosyltransferase FtsI [K03587; EC 3.4.16.4]
mrcB (KIH87_16535): penicillin-binding protein 1B [K05365; EC 2.4.99.28, 3.4.16.4]
KIH87_17985: penicillin-binding protein 1A [K05366; EC 2.4.99.28, 3.4.16.4]
mrdA (KIH87_06180): penicillin-binding protein 2 [K05515; EC 3.4.16.4]
KIH87_06160: serine hydrolase [K07258; EC 3.4.16.4]
KIH87_15190: lysine N(6)-hydroxylase/L-ornithine N(5)-oxygenase family protein [K10531; EC 1.14.13.195, 1.14.13.196]
KIH87_10705: TauD/TfdA family dioxygenase [K20157; EC 1.14.11.40]
KIH87_10710: TauD/TfdA family dioxygenase [K20157; EC 1.14.11.40]
KIH87_05535: fumarylacetoacetate hydrolase family protein [K29029; EC 5.3.2.2]

[Modules complete in this genome]
Valine/isoleucine biosynthesis, pyruvate => valine / 2-oxobutanoate => isoleucine (M00019)
Serine biosynthesis, glycerate-3P => serine (M00020)
Cysteine biosynthesis, serine => cysteine (M00021)
Shikimate pathway, phosphoenolpyruvate + erythrose-4P => chorismate (M00022)
Riboflavin biosynthesis, plants and bacteria, GTP => riboflavin/FMN/FAD (M00125)
Tetrahydrofolate biosynthesis, GTP => THF (M00126)
Histidine biosynthesis, PRPP => histidine (M00026)
Pyrimidine degradation, uracil => beta-alanine, thymine => 3-aminoisobutanoate (M00046)
De novo purine biosynthesis, PRPP + glutamine => IMP (M00048)
Adenine ribonucleotide biosynthesis, IMP => ADP,ATP (M00049)
Guanine ribonucleotide biosynthesis, IMP => GDP,GTP (M00050)
Pyrimidine ribonucleotide biosynthesis, UMP => UDP/UTP,CDP/CTP (M00052)
Cytochrome c oxidase, cbb3-type (M00156)
Deoxyribonucleotide biosynthesis, ADP/GDP/CDP/UDP => dATP/dGTP/dCTP/dUTP (M00053)
Leucine degradation, leucine => acetoacetate + acetyl-CoA (M00036)
beta-Oxidation, acyl-CoA synthesis (M00086)
Cytochrome bd ubiquinol oxidase (M00153)
Histidine degradation, histidine => N-formiminoglutamate => glutamate (M00045)
Succinate dehydrogenase, prokaryotes (M00149)
Citrate cycle, first carbon oxidation, oxaloacetate => 2-oxoglutarate (M00010)
Citrate cycle, second carbon oxidation, 2-oxoglutarate => oxaloacetate (M00011)
Glyoxylate cycle (M00012)
Glycolysis, core module involving three-carbon compounds (M00002)
Pentose phosphate pathway (Pentose phosphate cycle) (M00004)
PRPP biosynthesis, ribose-5P => PRPP (M00005)
Pentose phosphate pathway, oxidative phase, glucose-6P => ribulose-5P (M00006)
Glycolysis (Embden-Meyerhof pathway), glucose => pyruvate (M00001)
NAD biosynthesis, aspartate => quinolinate => NAD (M00115)
Ubiquinone biosynthesis, prokaryotes, chorismate (+ polyprenyl-PP) => ubiquinol (M00117)
Glutathione biosynthesis, glutamate => glutathione (M00118)
Pentose phosphate pathway, non-oxidative phase, fructose-6P => ribose-5P (M00007)
Entner-Doudoroff pathway, glucose-6P => glyceraldehyde-3P + pyruvate (M00008)
Citrate cycle (TCA cycle, Krebs cycle) (M00009)
Proline biosynthesis, glutamate => proline (M00015)
Lysine biosynthesis, succinyl-DAP pathway, aspartate => lysine (M00016)
Threonine biosynthesis, aspartate => homoserine => threonine (M00018)
Coenzyme A biosynthesis, pantothenate => CoA (M00120)
Heme biosynthesis, plants and bacteria, glutamate => heme (M00121)
Biotin biosynthesis, pimeloyl-ACP/CoA => biotin (M00123)
Pyridoxal phosphate biosynthesis, erythrose-4P => pyridoxal-P (M00124)
Assimilatory sulfate reduction, sulfate => H2S (M00176)
Cytochrome bc1 complex respiratory unit (M00151)
Cytochrome c oxidase, prokaryotes (M00155)
UDP-Glc biosynthesis, Glc => UDP-Glc (M00549)
Glycine cleavage system (M00621)
Isoleucine biosynthesis, threonine => 2-oxobutanoate => isoleucine (M00570)
F-type ATPase, prokaryotes and chloroplasts (M00157)
Leucine biosynthesis, 2-oxoisovalerate => 2-oxoisocaproate (M00432)
Fatty acid biosynthesis, initiation (M00082)
Fatty acid biosynthesis, elongation (M00083)
CAM (Crassulacean acid metabolism), dark (M00168)
Pyruvate oxidation, pyruvate => acetyl-CoA (M00307)
beta-Oxidation (M00087)
Phosphatidylethanolamine (PE) biosynthesis, PA => PS => PE (M00093)
Arginine biosynthesis, ornithine => arginine (M00844)
Siroheme biosynthesis, glutamyl-tRNA => siroheme (M00846)
Glycogen degradation, glycogen => glucose-6P (M00855)
Glycogen biosynthesis, glucose-1P => glycogen/starch (M00854)
Lipoic acid biosynthesis, plants and bacteria, octanoyl-ACP => dihydrolipoyl-E2/H (M00881)
Molybdenum cofactor biosynthesis, GTP => molybdenum cofactor (M00880)
Pyrimidine deoxyribonucleotide biosynthesis, UDP => dTTP (M00938)
Proline degradation, proline => glutamate (M00970)
Guanine ribonucleotide degradation, GMP => Urate (M00959)
UDP-GlcNAc biosynthesis, prokaryotes, Fru-6P => UDP-GlcNAc (M00909)
Adenine ribonucleotide degradation, AMP => Urate (M00958)
UDP-MurNAc biosynthesis, Fru-6P => UDP-MurNAc (M00995)
UDP-GlcA/GalA biosynthesis, UDP-Glc => UDP-GlcA => UDP-GalA (M00999)
UDP-ManNAcA biosynthesis, UDP-GlcNAc => UDP-ManNAcA (M01014)
UDP-MurNAc biosynthesis, anhMurNAc => UDP-MurNAc (M00996)
Methylcitrate cycle (M00982)
